One subsystem of EMBL GEMs Massilibacterium senegalense mt8, a genome-scale metabolic model of Massilibacterium senegalense mt8: 14 reactions and 19 genes.
The model file names no subsystems; reactions are grouped by the subsystem or pathway that their identifiers have in BiGG, VMH, KEGG or MetaCyc, so a group may be only a fragment of its pathway.

- Cys-Gly + H2O => L-Cysteine + Glycine in the cytosol. Alanyl aminopeptidase (cys-gly) (EC 3.4.13.18), encoded by WP_062198465.1 or WP_062199215.1 or WP_062199477.1.
- O-Acetyl-L-serine + Reduced thioredoxin + Thiosulfate <=> Acetate + L-Cysteine + H+ + Sulfite + Oxidized thioredoxin in the cytosol. Cysteine synthase  Thiosulfate (EC 2.5.1.47, 2.5.1.49, 4.2.99.8), encoded by WP_062201046.1.
- L-Cysteine + H2O => Hydrogen sulfide + Ammonium + Pyruvate in the cytosol. Cysteine Desulfhydrase (EC 4.4.1.8), encoded by WP_062197454.1 or WP_062198098.1.
- O-Acetyl-L-serine + Hydrogen sulfide => Acetate + L-Cysteine + H+ in the cytosol. Cysteine synthase (EC 2.5.1.65), encoded by WP_062197378.1 or WP_062199568.1 or WP_062200414.1 or WP_062201046.1.
- L-Cysteine => L-Alanine + Sulfur in the cytosol. Cysteine desulfurase, encoded by WP_062199215.1.
- 2-Oxoglutarate + L-Cysteine <=> L-Glutamate + Mercaptopyruvate in the cytosol. Cysteine transaminase (EC 2.6.1.3), encoded by WP_082418986.1.
- O-Acetyl-L-serine + Hydrogen sulfide => Acetate + L-Cysteine in the cytosol. Cysteine synthase (EC 2.5.1.47, 2.5.1.65), encoded by WP_062201046.1.
- ATP + GTP + H2O + Sulfate => Adenosine 5'-phosphosulfate + GDP + Phosphate + Diphosphate in the cytosol. Sulfate adenyltransferase (EC 2.7.7.4), encoded by WP_062196953.1.
- Adenosine 5'-phosphosulfate + ATP => ADP + H+ + 3'-Phosphoadenylyl sulfate in the cytosol. Adenylyl-sulfate kinase (EC 2.7.1.25), encoded by WP_062198006.1 or WP_062199436.1.
- 3'-Phosphoadenylyl sulfate + Reduced thioredoxin => 2 H+ + Adenosine 3',5'-bisphosphate + Sulfite + Oxidized thioredoxin in the cytosol. Phosphoadenylyl-sulfate reductase (thioredoxin) (EC 1.8.4.8), encoded by WP_062199059.1 or WP_062199442.1.
- H2O + Adenosine 3',5'-bisphosphate => AMP + Phosphate in the cytosol. 3',5'-bisphosphate nucleotidase (EC 3.1.3.7), no gene assigned.
- Glutaredoxin (reduced) + 3'-Phosphoadenylyl sulfate => Glutaredoxin (oxidized) + 2 H+ + Adenosine 3',5'-bisphosphate + Sulfite in the cytosol. Phosphoadenylyl-sulfate reductase (glutaredoxin) (EC 1.8.4.8), encoded by WP_062199410.1.
- Acetyl-CoA + L-Serine <=> O-Acetyl-L-serine + Coenzyme A in the cytosol. Serine O-acetyltransferase (EC 2.3.1.30), encoded by WP_062196971.1 or WP_062197585.1.
- O-Acetyl-L-serine + Thiosulfate => Acetate + S-Sulfo-L-cysteine in the cytosol. O-acetyl-L-serine sulfhydrylase (EC 2.5.1.47), encoded by WP_062197454.1 or WP_062197854.1 or WP_062201046.1.

Subsystem: Cysteine Metabolism